One subsystem of SRR9274862.asm1 (Gibbons-Lab/2021_microbiome_course_data), a genome-scale metabolic model of an organism or community that the file does not name: 3 reactions and 1 gene.
The model file names no subsystems; reactions are grouped by the subsystem or pathway that their identifiers have in BiGG, VMH, KEGG or MetaCyc, so a group may be only a fragment of its pathway.

- 2-Methylprop-2-enoyl-CoA + H2O + H+ <=> S 3 Hydroxyisobutyryl CoA C25H38N7O18P3S in the cytosol. Enoyl CoA hydratase  bacterial (EC 4.2.1.17), no gene assigned. Rhea 31175, 31176; KEGG R04224; MetaNetX MNXR138263.
- 3-Hydroxy-2-methylpropanoate + NAD+ => H+ + S Methylmalonate semialdehyde + NADH in the cytosol. 3 hydroxyacyl CoA dehydrogenase, no gene assigned. MetaNetX MNXR100553.
- Acetyl-CoA + 17 H+ + 6 Malonyl CoA + 12 NADPH => 6 CO2 + 7 CoA + 5 H2O + 12 NADP+ + Tetradecanoate (n-C14:0) in the cytosol. B-ketoacyl synthetase (n-C14:0) (EC 2.3.1.41), encoded by k141_78_39. MetaNetX MNXR100917.

Subsystem: Lipids